Valine, leucine and isoleucine biosynthesis in Methylococcus capsulatus str. Bath
Subsystem of Methylococcus_capsulatus_Bath-GEM_v1.0 (Riemer1818/cattlelyst_models_2021), a genome-scale metabolic model of Methylococcus capsulatus str. Bath. It holds 5 reactions and 2 genes.
The model file names no subsystems; reactions are grouped by the subsystem or pathway that their identifiers have in BiGG, VMH, KEGG or MetaCyc, so a group may be only a fragment of its pathway.

reaction | equation | compartment | EC | gene rule | PMID
Ketol-acid reductoisomerase | (S)-2-hydroxy-2-ethyl-3-oxobutanoate <=> (R)-3-hydroxy-3-methyl-2-oxopentanoate | cytosol | 1.1.1.86, 5.4.99.3 | ilvC | -
Ketol-acid reductoisomerase, (R)-2,3-Dihydroxy-3-methylpentanoate forming | (R)-3-hydroxy-3-methyl-2-oxopentanoate + H(+) + NADPH => (2R,3R)-2,3-dihydroxy-3-methylpentanoate + NADP(+) | cytosol | 1.1.1.86 | ilvC | -
Ketol-acid reductoisomerase, (R)-2,3-Dihydroxy-3-methylbutanoate forming | 3-hydroxy-3-methyl-2-oxobutanoate + H(+) + NADPH => 2,3-dihydroxy-3-methylbutanoate + NADP(+) | cytosol | 1.1.1.86 | ilvC | -
Ketol-acid reductoisomerase,  3-Hydroxy-3-methyl-2-oxobutanoic acid forming | 3-hydroxy-3-methyl-2-oxobutanoate => 2-acetyllactate | cytosol | 1.1.1.86, 5.4.99.3 | ilvC | -
1 3-methyl-2-oxobutanoate + 1 L-alanine zwitterion = 1 L-valine zwitterion + 1 pyruvate | 3-methyl-2-oxobutanoate + L-alanine zwitterion => pyruvate + L-valine zwitterion | cytosol | - | MCA_RS11485 | -